One subsystem of Model Exported from COBRA Toolbox (LucianaMartins26/DielModels), a genome-scale metabolic model of Arabidopsis thaliana: 5 reactions and 64 genes.

1. CYP78A8 (cytochrome P450, family 78, subfamily A, polypeptide 8); oxygen binding, EC 1.14.-.-
   Oxygen_c Day + Phenylboronic acid Day -> H2O_c Day + Phenol Day  (unknownCompartment3 Day)
   Genes: CYP78A8 [AT1G01190] or CYP86A4 [AT1G01600] or CYP77B1 [AT1G11600] or CYP71A18 [AT1G11610] or CYP71B28 [AT1G13090] or CYP71B29 [AT1G13100] or CYP78A5 [AT1G13710] or CYP71A12 [AT2G30750] or CYP71A13 [AT2G30770] or CYP71B16 [AT3G26150] or CYP71B17 [AT3G26160] or CYP71B19 [AT3G26170] or CYP71B21 [AT3G26190] or CYP71B22 [AT3G26200] or CYP71B23 [AT3G26210] or CYP71B3 [AT3G26220] or CYP71B24 [AT3G26230] or CYP71B25 [AT3G26270] or CYP71B4 [AT3G26280] or CYP71B26 [AT3G26290] or CYP71B34 [AT3G26300] or CYP71B35 [AT3G26310] or CYP71B36 [AT3G26320] or PAD3 [AT3G26830] or CYP71B38 [AT3G44250] or BT2 [AT3G48360] or CYP76G1 [AT3G52970] or CYP71B5 [AT3G53280] or CYP71B30P [AT3G53290] or CYP71B31 [AT3G53300] or CYP94D2 [AT3G56630] or CYP71A19 [AT4G13290] or CYP71A20 [AT4G13310] or CYP705A2 [AT4G15350] or CYP705A3 [AT4G15360] or CYP82C4 [AT4G31940] or ROT3 [AT4G36380] or CYP81H1 [AT4G37310] or CYP81D5 [AT4G37320] or CYP81D4 [AT4G37330] or CYP81D3 [AT4G37340] or CYP81D2 [AT4G37360] or CYP81D8 [AT4G37370] or CYP81F3 [AT4G37400] or CYP81F4 [AT4G37410] or CYP91A2 [AT4G37430] or CYP77A9 [AT5G04630] or CYP77A4 [AT5G04660] or CYP78A7 [AT5G09970] or CYP86B1 [AT5G23190] or CYP71A15 [AT5G24950] or CYP71A14 [AT5G24960] or CYP71B11 [AT5G25120] or CYP71B12 [AT5G25130] or CYP71B13 [AT5G25140] or CYP71B14 [AT5G25180] or CYP81D1 [AT5G36220] or CYP71A16 [AT5G42590] or CYP96A4 [AT5G52320] or CYP81F2 [AT5G57220] or CYP71B10 [AT5G57260] or CYP86A1 [AT5G58860]

2. CYP78A8 (cytochrome P450, family 78, subfamily A, polypeptide 8); oxygen binding, EC 1.14.-.-
   Aniline Day + Oxygen_c Day -> Catechol Day + NH3_c Day  (unknownCompartment3 Day)
   Genes: CYP78A8 [AT1G01190] or CYP86A4 [AT1G01600] or CYP77B1 [AT1G11600] or CYP71A18 [AT1G11610] or CYP71B28 [AT1G13090] or CYP71B29 [AT1G13100] or CYP78A5 [AT1G13710] or CYP71A12 [AT2G30750] or CYP71A13 [AT2G30770] or CYP71B16 [AT3G26150] or CYP71B17 [AT3G26160] or CYP71B19 [AT3G26170] or CYP71B21 [AT3G26190] or CYP71B22 [AT3G26200] or CYP71B23 [AT3G26210] or CYP71B3 [AT3G26220] or CYP71B24 [AT3G26230] or CYP71B25 [AT3G26270] or CYP71B4 [AT3G26280] or CYP71B26 [AT3G26290] or CYP71B34 [AT3G26300] or CYP71B35 [AT3G26310] or CYP71B36 [AT3G26320] or PAD3 [AT3G26830] or CYP71B38 [AT3G44250] or BT2 [AT3G48360] or CYP76G1 [AT3G52970] or CYP71B5 [AT3G53280] or CYP71B30P [AT3G53290] or CYP71B31 [AT3G53300] or CYP94D2 [AT3G56630] or CYP71A19 [AT4G13290] or CYP71A20 [AT4G13310] or CYP705A2 [AT4G15350] or CYP705A3 [AT4G15360] or CYP82C4 [AT4G31940] or ROT3 [AT4G36380] or CYP81H1 [AT4G37310] or CYP81D5 [AT4G37320] or CYP81D4 [AT4G37330] or CYP81D3 [AT4G37340] or CYP81D2 [AT4G37360] or CYP81D8 [AT4G37370] or CYP81F3 [AT4G37400] or CYP81F4 [AT4G37410] or CYP91A2 [AT4G37430] or CYP77A9 [AT5G04630] or CYP77A4 [AT5G04660] or CYP78A7 [AT5G09970] or CYP86B1 [AT5G23190] or CYP71A15 [AT5G24950] or CYP71A14 [AT5G24960] or CYP71B11 [AT5G25120] or CYP71B12 [AT5G25130] or CYP71B13 [AT5G25140] or CYP71B14 [AT5G25180] or CYP81D1 [AT5G36220] or CYP71A16 [AT5G42590] or CYP96A4 [AT5G52320] or CYP81F2 [AT5G57220] or CYP71B10 [AT5G57260] or CYP86A1 [AT5G58860]

3. CYP78A8 (cytochrome P450, family 78, subfamily A, polypeptide 8); oxygen binding, EC 1.14.-.-
   Nitrobenzene Day + Oxygen_c Day -> Catechol Day + Nitrite_c Day  (unknownCompartment3 Day)
   Genes: CYP78A8 [AT1G01190] or CYP86A4 [AT1G01600] or CYP77B1 [AT1G11600] or CYP71A18 [AT1G11610] or CYP71B28 [AT1G13090] or CYP71B29 [AT1G13100] or CYP78A5 [AT1G13710] or CYP71A12 [AT2G30750] or CYP71A13 [AT2G30770] or CYP71B16 [AT3G26150] or CYP71B17 [AT3G26160] or CYP71B19 [AT3G26170] or CYP71B21 [AT3G26190] or CYP71B22 [AT3G26200] or CYP71B23 [AT3G26210] or CYP71B3 [AT3G26220] or CYP71B24 [AT3G26230] or CYP71B25 [AT3G26270] or CYP71B4 [AT3G26280] or CYP71B26 [AT3G26290] or CYP71B34 [AT3G26300] or CYP71B35 [AT3G26310] or CYP71B36 [AT3G26320] or PAD3 [AT3G26830] or CYP71B38 [AT3G44250] or BT2 [AT3G48360] or CYP76G1 [AT3G52970] or CYP71B5 [AT3G53280] or CYP71B30P [AT3G53290] or CYP71B31 [AT3G53300] or CYP94D2 [AT3G56630] or CYP71A19 [AT4G13290] or CYP71A20 [AT4G13310] or CYP705A2 [AT4G15350] or CYP705A3 [AT4G15360] or CYP82C4 [AT4G31940] or ROT3 [AT4G36380] or CYP81H1 [AT4G37310] or CYP81D5 [AT4G37320] or CYP81D4 [AT4G37330] or CYP81D3 [AT4G37340] or CYP81D2 [AT4G37360] or CYP81D8 [AT4G37370] or CYP81F3 [AT4G37400] or CYP81F4 [AT4G37410] or CYP91A2 [AT4G37430] or CYP77A9 [AT5G04630] or CYP77A4 [AT5G04660] or CYP78A7 [AT5G09970] or CYP86B1 [AT5G23190] or CYP71A15 [AT5G24950] or CYP71A14 [AT5G24960] or CYP71B11 [AT5G25120] or CYP71B12 [AT5G25130] or CYP71B13 [AT5G25140] or CYP71B14 [AT5G25180] or CYP81D1 [AT5G36220] or CYP71A16 [AT5G42590] or CYP96A4 [AT5G52320] or CYP81F2 [AT5G57220] or CYP71B10 [AT5G57260] or CYP86A1 [AT5G58860]

4. CYP78A8 (cytochrome P450, family 78, subfamily A, polypeptide 8); oxygen binding, EC 1.14.-.-
   Anthracene Day + 2 H+_c Day + Oxygen_c Day + 2 e- Day -> Anthracene-9,10-dihydrodiol Day  (unknownCompartment3 Day)
   Genes: CYP78A8 [AT1G01190] or CYP86A4 [AT1G01600] or CYP77B1 [AT1G11600] or CYP71A18 [AT1G11610] or CYP71B28 [AT1G13090] or CYP71B29 [AT1G13100] or CYP78A5 [AT1G13710] or CYP71A12 [AT2G30750] or CYP71A13 [AT2G30770] or CYP71B16 [AT3G26150] or CYP71B17 [AT3G26160] or CYP71B19 [AT3G26170] or CYP71B21 [AT3G26190] or CYP71B22 [AT3G26200] or CYP71B23 [AT3G26210] or CYP71B3 [AT3G26220] or CYP71B24 [AT3G26230] or CYP71B25 [AT3G26270] or CYP71B4 [AT3G26280] or CYP71B26 [AT3G26290] or CYP71B34 [AT3G26300] or CYP71B35 [AT3G26310] or CYP71B36 [AT3G26320] or PAD3 [AT3G26830] or CYP71B38 [AT3G44250] or BT2 [AT3G48360] or CYP76G1 [AT3G52970] or CYP71B5 [AT3G53280] or CYP71B30P [AT3G53290] or CYP71B31 [AT3G53300] or CYP94D2 [AT3G56630] or CYP71A19 [AT4G13290] or CYP71A20 [AT4G13310] or CYP705A2 [AT4G15350] or CYP705A3 [AT4G15360] or CYP82C4 [AT4G31940] or ROT3 [AT4G36380] or CYP81H1 [AT4G37310] or CYP81D5 [AT4G37320] or CYP81D4 [AT4G37330] or CYP81D3 [AT4G37340] or CYP81D2 [AT4G37360] or CYP81D8 [AT4G37370] or CYP81F3 [AT4G37400] or CYP81F4 [AT4G37410] or CYP91A2 [AT4G37430] or CYP77A9 [AT5G04630] or CYP77A4 [AT5G04660] or CYP78A7 [AT5G09970] or CYP86B1 [AT5G23190] or CYP71A15 [AT5G24950] or CYP71A14 [AT5G24960] or CYP71B11 [AT5G25120] or CYP71B12 [AT5G25130] or CYP71B13 [AT5G25140] or CYP71B14 [AT5G25180] or CYP81D1 [AT5G36220] or CYP71A16 [AT5G42590] or CYP96A4 [AT5G52320] or CYP81F2 [AT5G57220] or CYP71B10 [AT5G57260] or CYP86A1 [AT5G58860]

5. ketose-bisphosphate aldolase class-II family protein, EC 1.1.-.-
   Anthracene-9,10-dihydrodiol Day -> 9,10-Dihydroxyanthracene Day + 2 H+_c Day  (unknownCompartment3 Day)
   Genes: AT1G18270 or AT3G03330

Subsystem: Naphthalene and anthracene degradation